2702.191 (emmamglass/bacterialvaginosis_interactions): Glycine, serine and threonine metabolism
Organism: Gardnerella vaginalis
11 reactions and 12 genes.
The model file names no subsystems; reactions are grouped by the subsystem or pathway that their identifiers have in BiGG, VMH, KEGG or MetaCyc, so a group may be only a fragment of its pathway.
Identifiers like bph:Bphy_6284 are KEGG genes, often of other species, which seem to stand in for this genome's matching genes.

1. Creatine amidinohydrolase, EC 3.5.3.3
   Creatine + H2O => Urea + Sarcosine  (cytosol)
   Genes: bph:Bphy_6284

2. Aspartate Kinase, EC 2.7.2.4
   L-Aspartate + ATP <=> 4-Phospho-L-aspartate + ADP  (cytosol)
   Genes: blo:BL0493 or gvg:HMPREF0421_20042

3. Aspartate-Semialdehyde Dehydrogenase, EC 1.2.1.11
   NADPH + H+ + 4-Phospho-L-aspartate <=> L-Aspartate4-semialdehyde + NADP + Phosphate  (cytosol)
   Genes: kci:CKCE_0405 or gvg:HMPREF0421_20040

4. Homoserine Dehydrogenase, EC 1.1.1.3
   L-Homoserine + NAD <=> NADH + H+ + L-Aspartate4-semialdehyde  (cytosol)
   Genes: gvg:HMPREF0421_20315

5. Homoserine Dehydrogenase, EC 1.1.1.3
   NADP + L-Homoserine <=> NADPH + H+ + L-Aspartate4-semialdehyde  (cytosol)
   Genes: gvg:HMPREF0421_20315

6. R09800, EC 3.5.4.44
   Ectoine + H2O <=> (2S)-2-acetamido-4-aminobutanoate  (cytosol)
   Genes: rsq:Rsph17025_3177

7. L-O-Phosphoserine phosphohydrolase, EC 3.1.3.3
   phosphoserine + H2O => Phosphate + L-Serine  (cytosol)
   Genes: gvh:HMPREF9231_0776

8. L-Serine Ammonia-Lyase, EC 4.2.1.13, 4.3.1.17, 4.3.1.19
   L-Serine => Pyruvate + NH3  (cytosol)
   Genes: gvg:HMPREF0421_20456

9. L-Serine Hydro-Lyase [Adding 1-C-(Indol-3-Yl)Glycerol 3-Phosphate; L-Tryptophan And Glyceraldehyde-3-Phosphate-Forming], EC 4.2.1.20
   Indoleglycerol phosphate + L-Serine <=> L-Tryptophan + H2O + Glyceraldehyde3-phosphate  (cytosol)

10. ATP:L-homoserine O-phosphotransferase, EC 2.7.1.39
   ATP + L-Homoserine => ADP + H+ + O-Phospho-L-homoserine  (cytosol)
   Genes: gvg:HMPREF0421_20316 or gvg:HMPREF0421_20507

11. O-Phospho-L-homoserine phospho-lyase (adding water), EC 4.2.3.1, 4.2.99.2
   O-Phospho-L-homoserine + H2O => L-Threonine + Phosphate  (cytosol)
   Genes: gvh:HMPREF9231_0704

Genes: gvh:HMPREF9231_0704, bph:Bphy_6284, blo:BL0493, gvg:HMPREF0421_20042, gvg:HMPREF0421_20456, kci:CKCE_0405, gvg:HMPREF0421_20040, rsq:Rsph17025_3177, gvg:HMPREF0421_20315, gvh:HMPREF9231_0776, gvg:HMPREF0421_20316, gvg:HMPREF0421_20507